Lysine degradation in Francisella tularensis subsp. tularensis WY96-3418
Subsystem of 418136.12 (emmamglass/PATHGENN), a genome-scale metabolic model of Francisella tularensis subsp. tularensis WY96-3418. It holds 3 reactions and 5 genes.
The model file names no subsystems; reactions are grouped by the subsystem or pathway that their identifiers have in BiGG, VMH, KEGG or MetaCyc, so a group may be only a fragment of its pathway.
Gene identifiers with a prefix, such as ftq:RO31_2086, appear to be sequence matches in KEGG and can belong to other species.

reaction | equation | compartment | EC | gene rule | PMID
rxn01729_c: glutarate-semialdehyde:NAD+ oxidoreductase | 5-Oxopentanoate + H2O + NAD ⇌ Glutarate + NADH + 2 H+ | cytosol | 1.2.1.20 | ftq:RO31_2086 or ftn:FTN_0127 or fcn:FN3523_0112 | -
rxn20057_c: Lysine Decarboxylase | L-Lysine + H+ → CO2 + Cadaverine | cytosol | 4.1.1.18 | ftu:FTT_0406 | -
rxn00321_c: L-Lysine 2,3-aminomutase | L-Lysine ⇌ L-beta-Lysine | cytosol | 5.4.3.2 | pbs:Plabr_0677 | -